A KEGG organism pathway
Organism: Ciona intestinalis (yellow sea squirt) (Eukaryotes > Animals > other Chordates > Tunicates)
Derived from the reference map by orthology, which does not show that the pathway is active here.

Reaction sequence 1:
1. Glycerone phosphate <=> D-Glyceraldehyde 3-phosphate. D-Glyceraldehyde 3-phosphate <=> Glycerone phosphate (R01015, EC 5.3.1.1). Catalysed by triosephosphate isomerase (TIM): 100183090.
2. D-Glyceraldehyde 3-phosphate <=> 3-Phospho-D-glyceroyl phosphate. D-Glyceraldehyde 3-phosphate + Orthophosphate + NAD+ <=> 3-Phospho-D-glyceroyl phosphate + NADH + H+ (R01061, EC 1.2.1.12). Catalysed by glyceraldehyde 3-phosphate dehydrogenase (phosphorylating): 100186457.
3. 3-Phospho-D-glyceroyl phosphate <=> 3-Phospho-D-glycerate. ATP + 3-Phospho-D-glycerate <=> ADP + 3-Phospho-D-glyceroyl phosphate (R01512, EC 2.7.2.3). Catalysed by phosphoglycerate kinase: 100182231.
4. 3-Phospho-D-glycerate <=> 2-Phospho-D-glycerate. 2-Phospho-D-glycerate <=> 3-Phospho-D-glycerate (R01518, EC 5.4.2.11). Catalysed by 2,3-bisphosphoglycerate-dependent phosphoglycerate mutase: 100176359.
5. 2-Phospho-D-glycerate <=> Phosphoenolpyruvate. 2-Phospho-D-glycerate <=> Phosphoenolpyruvate + H2O (R00658, EC 4.2.1.11). Catalysed by enolase 1/2/3: 100177203; enolase 4: 100175258.
6. Phosphoenolpyruvate => Pyruvate. ATP + Pyruvate <=> ADP + Phosphoenolpyruvate (R00200, EC 2.7.1.40). Catalysed by pyruvate kinase: 100180014.

Reaction sequence 2:
1. D-Fructose 6-phosphate + D-Glyceraldehyde 3-phosphate <=> D-Erythrose 4-phosphate + D-Xylulose 5-phosphate (R01067, EC 2.2.1.1). Catalysed by transketolase: 100181597.
2. D-Erythrose 4-phosphate + D-Fructose 6-phosphate <=> Sedoheptulose 7-phosphate + D-Glyceraldehyde 3-phosphate. Sedoheptulose 7-phosphate + D-Glyceraldehyde 3-phosphate <=> D-Erythrose 4-phosphate + D-Fructose 6-phosphate (R08575, EC 2.2.1.2). Catalysed by transaldolase: 100175045, 100176649.
3. Sedoheptulose 7-phosphate + D-Glyceraldehyde 3-phosphate <=> D-Ribose 5-phosphate + D-Xylulose 5-phosphate (R01641, EC 2.2.1.1). Catalysed by transketolase: 100181597.
4. D-Xylulose 5-phosphate <=> D-Ribulose 5-phosphate. D-Ribulose 5-phosphate <=> D-Xylulose 5-phosphate (R01529, EC 5.1.3.1). Catalysed by ribulose-phosphate 3-epimerase: 100177250.
5. D-Ribulose 5-phosphate <=> D-Ribose 5-phosphate. D-Ribose 5-phosphate <=> D-Ribulose 5-phosphate (R01056, EC 5.3.1.6). Catalysed by ribose 5-phosphate isomerase A: 100185905.

Reaction sequence 3:
1. Oxaloacetate + Acetyl-CoA => Citrate. Citrate + CoA <=> Acetyl-CoA + H2O + Oxaloacetate (R00351, EC 2.3.3.1). Catalysed by citrate synthase: 104266666.
2. Citrate => Isocitrate. Citrate <=> cis-Aconitate + H2O (R01325, EC 4.2.1.3). Catalysed by aconitate hydratase: 100186938, 101243152. Then: Isocitrate <=> cis-Aconitate + H2O (R01900, EC 4.2.1.3). Catalysed by aconitate hydratase: 100186938, 101243152. Alternatively: Citrate <=> Isocitrate (R01324, EC 4.2.1.3). Catalysed by aconitate hydratase: 100186938, 101243152.
3. Isocitrate => 2-Oxoglutarate. Isocitrate + NADP+ <=> Oxalosuccinate + NADPH + H+ (R01899, EC 1.1.1.42). Catalysed by isocitrate dehydrogenase: 100175603, 100184016. Then: Oxalosuccinate <=> 2-Oxoglutarate + CO2 (R00268, EC 1.1.1.42). Catalysed by isocitrate dehydrogenase: 100175603, 100184016. Alternatively: Isocitrate + NADP+ <=> 2-Oxoglutarate + CO2 + NADPH + H+ (R00267, EC 1.1.1.42). Catalysed by isocitrate dehydrogenase: 100175603, 100184016. Alternatively: Isocitrate + NAD+ <=> 2-Oxoglutarate + CO2 + NADH + H+ (R00709, EC 1.1.1.41). Catalysed by isocitrate dehydrogenase (NAD+): 100177499, 100181307, 100186950.

Reaction sequence 4:
1. 3-Phospho-D-glycerate <=> 3-Phosphonooxypyruvate. 3-Phospho-D-glycerate + NAD+ <=> 3-Phosphonooxypyruvate + NADH + H+ (R01513, EC 1.1.1.95). Catalysed by D-3-phosphoglycerate dehydrogenase / 2-oxoglutarate reductase: 100186739.
2. 3-Phosphonooxypyruvate <=> O-Phospho-L-serine. O-Phospho-L-serine + 2-Oxoglutarate <=> 3-Phosphonooxypyruvate + L-Glutamate (R04173, EC 2.6.1.52). Catalysed by phosphoserine aminotransferase: 100183539.
3. O-Phospho-L-serine => L-Serine. O-Phospho-L-serine + H2O <=> L-Serine + Orthophosphate (R00582, EC 3.1.3.3). Catalysed by phosphoserine phosphatase: 100178245.

Reaction sequence 5:
1. L-Glutamate => L-Glutamyl 5-phosphate. ATP + L-Glutamate <=> ADP + L-Glutamyl 5-phosphate (R00239, EC 2.7.2.11). Catalysed by delta-1-pyrroline-5-carboxylate synthetase: 100177278.
2. L-Glutamyl 5-phosphate => L-Glutamate 5-semialdehyde. L-Glutamate 5-semialdehyde + Orthophosphate + NADP+ <=> L-Glutamyl 5-phosphate + NADPH + H+ (R03313, EC 1.2.1.41). Catalysed by delta-1-pyrroline-5-carboxylate synthetase: 100177278.
3. L-Glutamate 5-semialdehyde => (S)-1-Pyrroline-5-carboxylate. L-Glutamate 5-semialdehyde <=> (S)-1-Pyrroline-5-carboxylate + H2O (R03314). Non-enzymatic.
4. (S)-1-Pyrroline-5-carboxylate => L-Proline. L-Proline + NADP+ <=> (S)-1-Pyrroline-5-carboxylate + NADPH + H+ (R01251, EC 1.5.1.2). Catalysed by pyrroline-5-carboxylate reductase: 100177441, 100187490.

Reaction sequence 6:
1. L-Serine + L-Homocysteine => L-Cystathionine. L-Serine + L-Homocysteine <=> L-Cystathionine + H2O (R01290, EC 4.2.1.22). Catalysed by cystathionine beta-synthase: 100180445.
2. L-Cystathionine => L-Cysteine. L-Cystathionine + H2O <=> L-Cysteine + Ammonia + 2-Oxobutanoate (R01001, EC 4.4.1.1). Catalysed by cystathionine gamma-lyase: 100184574.

Reaction sequence 7 (genes listed for only part of it):
1. Ammonia => Carbamoyl phosphate. Reaction R00149. No gene is listed for this step.
2. Carbamoyl phosphate + L-Ornithine => L-Citrulline. Reaction R01398. No gene is listed for this step.
3. L-Citrulline + L-Aspartate => N-(L-Arginino)succinate. ATP + L-Citrulline + L-Aspartate <=> AMP + Diphosphate + N-(L-Arginino)succinate (R01954, EC 6.3.4.5). Catalysed by argininosuccinate synthase: 100176491.
4. N-(L-Arginino)succinate => L-Arginine + Fumarate. N-(L-Arginino)succinate <=> Fumarate + L-Arginine (R01086, EC 4.3.2.1). Catalysed by argininosuccinate lyase: 100182277.
5. L-Arginine => L-Ornithine + Urea. L-Arginine + H2O <=> L-Ornithine + Urea (R00551, EC 3.5.3.1). Catalysed by arginase: 100181764.

Further reactions:
- 3-Methyl-2-oxobutanoic acid <=> L-Valine. L-Valine + 2-Oxoglutarate <=> 3-Methyl-2-oxobutanoic acid + L-Glutamate (R01214, EC 2.6.1.42). Catalysed by branched-chain amino acid aminotransferase: 100183647.
- (S)-3-Methyl-2-oxopentanoic acid <=> L-Isoleucine. L-Isoleucine + 2-Oxoglutarate <=> (S)-3-Methyl-2-oxopentanoic acid + L-Glutamate (R02199, EC 2.6.1.42). Catalysed by branched-chain amino acid aminotransferase: 100183647.
- L-Homocysteine => L-Methionine. 5-Methyltetrahydrofolate + L-Homocysteine <=> Tetrahydrofolate + L-Methionine (R00946, EC 2.1.1.13). Catalysed by 5-methyltetrahydrofolate--homocysteine methyltransferase: 100179361.
- L-Threonine => 2-Oxobutanoate. L-Threonine <=> 2-Oxobutanoate + Ammonia (R00996, EC 4.3.1.19). Catalysed by threonine dehydratase: 100178137; L-serine/L-threonine ammonia-lyase: 100176342.
- L-Methionine => S-Adenosyl-L-methionine. Orthophosphate + Diphosphate + S-Adenosyl-L-methionine <=> ATP + L-Methionine + H2O (R00177, EC 2.5.1.6). Catalysed by S-adenosylmethionine synthetase: 100177357.
- N-Acetylornithine => L-Ornithine. N-Acetylornithine + H2O <=> Acetate + L-Ornithine (R00669, EC 3.5.1.14). Catalysed by aminoacylase: 100177060, 100185588.
- D-Fructose 6-phosphate <=> D-Fructose 1,6-bisphosphate. ATP + D-Fructose 6-phosphate <=> ADP + D-Fructose 1,6-bisphosphate (R00756, EC 2.7.1.11). Catalysed by 6-phosphofructokinase 1: 100187197.
- D-Fructose 1,6-bisphosphate <=> D-Glyceraldehyde 3-phosphate. D-Fructose 1,6-bisphosphate <=> Glycerone phosphate + D-Glyceraldehyde 3-phosphate (R01068, EC 4.1.2.13). Catalysed by fructose-bisphosphate aldolase, class I: 100178673.
- Phenylpyruvate => L-Phenylalanine. L-Phenylalanine + 2-Oxoglutarate <=> Phenylpyruvate + L-Glutamate (R00694, EC 2.6.1.1). Catalysed by aspartate aminotransferase, cytoplasmic: 100184965; aspartate aminotransferase, mitochondrial: 100179315.
- 3-(4-Hydroxyphenyl)pyruvate => L-Tyrosine. L-Tyrosine + 2-Oxoglutarate <=> 3-(4-Hydroxyphenyl)pyruvate + L-Glutamate (R00734, EC 2.6.1.1). Catalysed by aspartate aminotransferase, cytoplasmic: 100184965; aspartate aminotransferase, mitochondrial: 100179315.
- O-Acetyl-L-serine + Hydrogen sulfide => L-Cysteine. O-Acetyl-L-serine + Hydrogen sulfide <=> L-Cysteine + Acetate (R00897, EC 2.5.1.47). Catalysed by cysteine synthase: 100179446.
- D-Ribose 5-phosphate => 5-Phospho-alpha-D-ribose 1-diphosphate. ATP + D-Ribose 5-phosphate <=> AMP + 5-Phospho-alpha-D-ribose 1-diphosphate (R01049, EC 2.7.6.1). Catalysed by ribose-phosphate pyrophosphokinase: 100176771.
- Pyruvate => Oxaloacetate. ATP + Pyruvate + HCO3- <=> ADP + Orthophosphate + Oxaloacetate (R00344, EC 6.4.1.1). Catalysed by pyruvate carboxylase: 100181512.
- L-Aspartate <=> Oxaloacetate. L-Aspartate + 2-Oxoglutarate <=> Oxaloacetate + L-Glutamate (R00355, EC 2.6.1.1). Catalysed by aspartate aminotransferase, cytoplasmic: 100184965; aspartate aminotransferase, mitochondrial: 100179315.
- L-Aspartate => L-Asparagine. ATP + L-Aspartate + L-Glutamine + H2O <=> AMP + Diphosphate + L-Asparagine + L-Glutamate (R00578, EC 6.3.5.4). Catalysed by asparagine synthase (glutamine-hydrolysing): 100180021, 100185185.
- L-Glutamate => L-Glutamine. ATP + L-Glutamate + Ammonia <=> ADP + Orthophosphate + L-Glutamine (R00253, EC 6.3.1.2). Catalysed by glutamine synthetase: 100186158.
- L-Threonine <=> Glycine. L-Threonine <=> Glycine + Acetaldehyde (R00751, EC 4.1.2.48). Catalysed by threonine aldolase: 100186858.
- Glycine <=> L-Serine. 5,10-Methylenetetrahydrofolate + Glycine + H2O <=> Tetrahydrofolate + L-Serine (R00945, EC 2.1.2.1). Catalysed by glycine hydroxymethyltransferase: 100176513, 100187164.
- L-Serine => Pyruvate. L-Serine <=> Pyruvate + Ammonia (R00220, EC 4.3.1.17, 4.3.1.19). Catalysed by threonine dehydratase: 100178137; L-serine/L-threonine ammonia-lyase: 100176342.
- 2-Oxoglutarate <=> L-Glutamate. L-Alanine + 2-Oxoglutarate <=> Pyruvate + L-Glutamate (R00258, EC 2.6.1.2). Catalysed by alanine transaminase: 100181336.
- (S)-1-Pyrroline-5-carboxylate => L-Proline. L-Proline + NAD+ <=> (S)-1-Pyrroline-5-carboxylate + NADH + H+ (R01248, EC 1.5.1.2). Catalysed by pyrroline-5-carboxylate reductase: 100177441, 100187490.
- O-Phospho-L-serine => L-Cysteine. O-Phospho-L-serine + Hydrogen sulfide <=> L-Cysteine + Orthophosphate (R07274, EC 2.5.1.47). Catalysed by cysteine synthase: 100179446.
- L-Phenylalanine => L-Tyrosine. Tetrahydrobiopterin + L-Phenylalanine + Oxygen <=> Dihydrobiopterin + L-Tyrosine + H2O (R01795, EC 1.14.16.1). Catalysed by phenylalanine-4-hydroxylase: 100181935.
- L-Leucine <=> 4-Methyl-2-oxopentanoate. L-Leucine + 2-Oxoglutarate <=> 4-Methyl-2-oxopentanoate + L-Glutamate (R01090, EC 2.6.1.42). Catalysed by branched-chain amino acid aminotransferase: 100183647.

This pathway is Biosynthesis of amino acids - Ciona intestinalis (yellow sea squirt).
KEGG pathway cin01230
Class: Pathway map

This map presents a modular architecture of the biosynthesis pathways of twenty amino acids, which may be viewed as consisting of the core part and its extensions. The core part is the KEGG module for conversion of three-carbon compounds from glyceraldehyde-3P to pyruvate, together with the pathways around serine and glycine. This KEGG module is the most conserved one in the KEGG MODULE database and is found in almost all the completely sequenced genomes. The extensions are the pathways containing the reaction modules RM001, RM033, RM032, and RM002 for biosynthesis of branched-chain amino acids (left) and basic amino acids (bottom), and the pathways for biosynthesis of histidine and aromatic amino acids (top right). It is interesting to note that the so-called essential amino acids that cannot be synthesized in human and other organisms generally appear in these extensions. Furthermore, the bottom extension of basic amino acids appears to be most divergent containing multiple pathways for lysine biosynthesis and multiple gene sets for arginine biosynthesis.

Modules complete in this genome:
- Serine biosynthesis, glycerate-3P => serine (M00020)
- Cysteine biosynthesis, homocysteine + serine => cysteine (M00338)
- Citrate cycle, first carbon oxidation, oxaloacetate => 2-oxoglutarate (M00010)
- Glycolysis, core module involving three-carbon compounds (M00002)
- PRPP biosynthesis, ribose-5P => PRPP (M00005)
- Pentose phosphate pathway, non-oxidative phase, fructose-6P => ribose-5P (M00007)
- Proline biosynthesis, glutamate => proline (M00015)
